Methionine Metabolism in an organism or community that the file does not name
Subsystem of SRR9220790.asm1 (Gibbons-Lab/2021_microbiome_course_data), a genome-scale metabolic model of an organism or community that the file does not name. It holds 30 reactions and 30 genes.
The model file names no subsystems; reactions are grouped by the subsystem or pathway that their identifiers have in BiGG, VMH, KEGG or MetaCyc, so a group may be only a fragment of its pathway.

1. Acireductone dioxygenase, EC 1.13.11.54
   1,2-Dihydroxy-5-(methylthio)pent-1-en-3-one + O2 => 4-Methylthio-2-oxobutanoate + Formate + H+  (cytosol)

2. Methionine transaminase, EC 2.6.1.5, 2.6.1.57
   4-Methylthio-2-oxobutanoate + L-Glutamate <=> 2-Oxoglutarate + H+ + L-Methionine  (cytosol)
   Genes: k141_207_27 or k141_75_19

3. Methionine adenosyltransferase, EC 2.5.1.6
   ATP + H2O + L-Methionine => S-Adenosyl-L-methionine + Phosphate + Diphosphate  (cytosol)
   Genes: k141_120_21 or k141_17_31 or (k141_120_21 and k141_198_53)

4. Cytosine 5 methyltransferase, EC 2.1.1.37
   S-Adenosyl-L-methionine + Cytosine <=> 5-Methylcytosine + S-Adenosyl-L-homocysteine + H+  (cytosol)
   Genes: k141_140_65

5. S-adenosylhomocysteine nucleosidase, EC 3.2.2.9
   S-Adenosyl-L-homocysteine + H2O => Adenine + S-Ribosyl-L-homocysteine  (cytosol)
   Genes: k141_30_26 or k141_30_27

6. S-ribosylhomocysteine cleavage enzyme, EC 4.4.1.21
   S-Ribosyl-L-homocysteine => 4,5-dihydroxy-2,3-pentanedione + L-Homocysteine  (cytosol)
   Genes: k141_69_31

7. Autoinducer-2 kinase
   ATP + 4,5-dihydroxy-2,3-pentanedione => ADP + (4S)-4-hydroxy-5-phosphonooxypentane-2,3-dione + H+  (cytosol)
   Genes: k141_217_25

8. Phospho-AI-2 isomerase
   (4S)-4-hydroxy-5-phosphonooxypentane-2,3-dione => 3-hydroxy-5-phosphonooxypentane-2,4-dione  (cytosol)
   Genes: k141_109_9

9. 3-hydroxy-2,4-pentadione 5-phosphate thiolase
   CoA + 3-hydroxy-5-phosphonooxypentane-2,4-dione => Acetyl-CoA + Dihydroxyacetone phosphate  (cytosol)
   Genes: k141_109_8

10. Homoserine O trans acetylase, EC 2.3.1.31
   Acetyl-CoA + L-Homoserine => O Acetyl L homoserine + CoA  (cytosol)
   Genes: k141_122_20 or k141_45_15

11. O acetylhomoserine  thiol  lyase, EC 2.5.1.49
   O Acetyl L homoserine + Methanethiol => Acetate + H+ + L-Methionine  (cytosol)
   Genes: k141_261_12

12. Metb1 (rev), EC 2.5.1.48
   O Acetyl L homoserine + L-Cysteine <=> Acetate + L-Cystathionine + H+  (cytosol)
   Genes: k141_115_119 or k141_3_43

13. Cystathionine g lyase, EC 4.4.1.1
   L-Cystathionine + H2O => 2-Oxobutanoate + L-Cysteine + Ammonium  (cytosol)
   Genes: k141_122_20 or k141_3_43

14. O-succinylhomoserine lyase (L-cysteine), EC 2.5.1.48
   L-Cysteine + O-Succinyl-L-homoserine => L-Cystathionine + H+ + Succinate  (cytosol)
   Genes: k141_115_119 or k141_3_43

15. Cystathionine b-lyase, EC 4.4.1.8
   L-Cystathionine + H2O => L-Homocysteine + Ammonium + Pyruvate  (cytosol)
   Genes: k141_115_119 or k141_122_20 or k141_240_60 or k141_247_76 or k141_3_43

16. Adenosylhomocysteinase, EC 3.3.1.1
   S-Adenosyl-L-homocysteine + H2O <=> Adenosine + L-Homocysteine  (cytosol)
   Genes: k141_30_26

17. Cystathionine beta synthase, EC 4.2.1.22
   L-Homocysteine + L-Serine => L-Cystathionine + H2O  (cytosol)
   Genes: k141_261_12

18. Homocysteine S-methyltransferase, EC 2.1.1.10
   S-Adenosyl-L-methionine + L-Homocysteine => S-Adenosyl-L-homocysteine + H+ + L-Methionine  (cytosol)
   Genes: k141_273_30 or k141_45_10

19. Methionine g lyase, EC 4.4.1.11
   H2O + L-Methionine => 2-Oxobutanoate + Methanethiol + Ammonium  (cytosol)
   Genes: k141_115_119 or k141_3_43

20. MS_1
   L-Homocysteine + 5 Methyltetrahydropteroyltri L glutamate C25H36N8O12 <=> Tetrahydropteroyltri L glutamate C24H34N8O12 + L-Methionine  (cytosol)
   Genes: k141_253_32

21. Homocysteine Methyltransferase, EC 2.1.1.10
   L-Homocysteine + S-Methyl-L-methionine => H+ + 2 L-Methionine  (cytosol)

22. Methionine synthase, EC 2.1.1.13
   5-Methyltetrahydrofolate + L-Homocysteine => H+ + L-Methionine + 5,6,7,8-Tetrahydrofolate  (cytosol)
   Genes: k141_45_10 or k141_79_61 or (k141_45_10 and k141_79_61)

23. 5 methyltetrahydropteroyltriglutamate homocysteine S methyltransferase, EC 2.1.1.14
   L-Homocysteine + 5 Methyltetrahydropteroyltri L glutamate C25H36N8O12 => Tetrahydropteroyltri L glutamate C24H34N8O12 + L-Methionine  (cytosol)
   Genes: k141_79_61

24. O succinylhomoserine lyase  H2S, EC 2.5.1.-, 2.5.1.48
   Hydrogen sulfide + O-Succinyl-L-homoserine <=> L-Homocysteine + Succinate + H+  (cytosol)
   Genes: k141_115_119 or k141_3_43

25. O-succinylhomoserine lyase (H2S), EC 2.5.1.-, 2.5.1.48
   Hydrogen sulfide + O-Succinyl-L-homoserine <=> H+ + L-Homocysteine + Succinate  (cytosol)
   Genes: k141_115_119 or k141_122_20 or k141_3_43

26. O acetylhomoserine  thiol  lyase, EC 2.5.1.49
   O Acetyl L homoserine + Hydrogen sulfide => Acetate + H+ + L-Homocysteine  (cytosol)
   Genes: k141_122_20 or k141_3_43

27. Homoserine O-succinyltransferase, EC 2.3.1.46
   L-Homoserine + Succinyl-CoA => CoA + O-Succinyl-L-homoserine  (cytosol)
   Genes: k141_45_15

28. O succinylhomoserine lyase  elimination   reversible, EC 2.5.1.48, 4.2.99.9
   H2O + O-Succinyl-L-homoserine => 2-Oxobutanoate + H+ + Ammonium + Succinate  (cytosol)
   Genes: k141_115_119 or k141_3_43

29. L-methionine-S-oxide reductase, EC 1.8.4.13, 1.8.4.14
   L-Methionine Sulfoxide + Reduced thioredoxin => H2O + L-Methionine + Oxidized thioredoxin  (cytosol)
   Genes: k141_210_31 or (k141_104_140 and k141_228_16) or (k141_104_140 and k141_253_63) or (k141_104_140 and k141_79_16) or (k141_104_182 and k141_253_63) or (k141_104_182 and k141_79_16) or (k141_210_31 and k141_228_16) or (k141_210_31 and k141_253_63) or (k141_210_31 and k141_79_16)

30. L-methionine-R-sulfoxide reductase, EC 1.8.4.14
   L-methionine-R-sulfoxide + Reduced thioredoxin => H2O + L-Methionine + Oxidized thioredoxin  (cytosol)
   Genes: k141_104_87 or k141_210_31 or k141_253_63 or k141_79_16 or (k141_104_140 and k141_228_16) or (k141_104_140 and k141_253_63) or (k141_104_140 and k141_79_16) or (k141_104_87 and k141_253_63) or (k141_104_87 and k141_79_16) or (k141_210_31 and k141_228_16) or (k141_210_31 and k141_253_63) or (k141_210_31 and k141_79_16)

Genes: k141_30_26, k141_30_27, k141_261_12, k141_122_20, k141_3_43, k141_217_25, k141_207_27, k141_75_19, k141_115_119, k141_240_60, k141_247_76, k141_140_65, k141_273_30, k141_45_10, k141_45_15, k141_120_21, k141_17_31, k141_198_53, k141_79_61, k141_210_31, k141_104_140, k141_228_16, k141_253_63, k141_79_16, k141_104_182, k141_104_87, k141_253_32, k141_109_9, k141_109_8, k141_69_31